Membrane bioenergetics in an organism or community that the file does not name
Subsystem of SRR9220595.asm1 (Gibbons-Lab/2021_microbiome_course_data), a genome-scale metabolic model of an organism or community that the file does not name. It holds 5 reactions and 16 genes.
The model file names no subsystems; reactions are grouped by the subsystem or pathway that their identifiers have in BiGG, VMH, KEGG or MetaCyc, so a group may be only a fragment of its pathway.

1. Menaquinol oxidase  71 protons (CYTB_B2)
   2 H+ [cytosol] + Menaquinol 7 [cytosol] + 0.5 O2 [cytosol] → H2O [cytosol] + 2 H+ [extracellular space] + Menaquinone 7 [cytosol]
   Genes: (k141_161_57 and k141_161_58) or (k141_226_31 and k141_226_32) or (k141_220_13 and k141_220_14 and k141_226_32 and k141_467_46)

2. Menauinol oxidase  72 protons (CYTB_B3)
   4 H+ [cytosol] + Menaquinol 7 [cytosol] + 0.5 O2 [cytosol] → H2O [cytosol] + 4 H+ [extracellular space] + Menaquinone 7 [cytosol]
   Genes: k141_161_57 and k141_161_58 and k141_161_59

3. FMN reductase  NADPH dependent (FMNRy)
   FMN C17H19N4O9P + H+ + NADPH → Flavin mononucleotide reduced C17H21N4O9P + NADP+  (cytosol)
   Genes: k141_220_48

4. Heme O synthase (HEMEOS_1), EC 2.5.1.-
   Farnesyl diphosphate + H2O + Protoheme → Heme O C49H56FeN4O5 + Diphosphate  (cytosol)
   Genes: k141_161_55

5. Nitrate reductase (NTR3B)
   2 H+ [cytosol] + Menaquinol 7 [cytosol] + Nitrate [cytosol] → H2O [cytosol] + 2 H+ [extracellular space] + Menaquinone 7 [cytosol] + Nitrite [cytosol]
   Genes: k141_200_28 or (k141_143_90 and k141_200_28) or (k141_335_11 and k141_335_12 and k141_335_13) or (k141_335_11 and k141_335_12 and k141_335_14)

Genes: k141_161_57, k141_161_58, k141_226_31, k141_226_32, k141_220_13, k141_220_14, k141_467_46, k141_161_59, k141_220_48, k141_161_55, k141_200_28, k141_143_90, k141_335_11, k141_335_12, k141_335_13, k141_335_14